# Nucleotide metabolism - Rickettsia prowazekii Breinl
KEGG pathway rpl01232
Organism: Rickettsia prowazekii Breinl (Prokaryotes > Bacteria > Alphaproteobacteria > Rickettsia)
Genes are placed on KEGG's reference pathway by orthology. The organism may not use every step.
Class: Pathway map

## Deoxyribonucleotide biosynthesis, ADP/GDP/CDP/UDP => dATP/dGTP/dCTP/dUTP (module M00053, complete in this genome)
1. ADP => dADP. dADP + Thioredoxin disulfide + H2O <=> Thioredoxin + ADP (R02017, EC 1.17.4.1). Catalysed by ribonucleoside-diphosphate reductase alpha chain: H375_990; ribonucleoside-diphosphate reductase beta chain: H375_1000.
2. dADP <=> dATP. ATP + dADP <=> ADP + dATP (R01137, EC 2.7.4.6). Catalysed by nucleoside-diphosphate kinase: H375_5750.
3. New starting compound: GDP => dGDP. dGDP + Thioredoxin disulfide + H2O <=> GDP + Thioredoxin (R02019, EC 1.17.4.1). Catalysed by ribonucleoside-diphosphate reductase alpha chain: H375_990; ribonucleoside-diphosphate reductase beta chain: H375_1000.
4. dGDP <=> dGTP. ATP + dGDP <=> ADP + dGTP (R01857, EC 2.7.4.6). Catalysed by nucleoside-diphosphate kinase: H375_5750.
5. New starting compound: CDP => dCDP. dCDP + Thioredoxin disulfide + H2O <=> Thioredoxin + CDP (R02024, EC 1.17.4.1). Catalysed by ribonucleoside-diphosphate reductase alpha chain: H375_990; ribonucleoside-diphosphate reductase beta chain: H375_1000.
6. dCDP <=> dCTP. ATP + dCDP <=> ADP + dCTP (R02326, EC 2.7.4.6). Catalysed by nucleoside-diphosphate kinase: H375_5750.
7. New starting compound: UDP <=> dUDP. dUDP + Thioredoxin disulfide + H2O <=> Thioredoxin + UDP (R02018, EC 1.17.4.1). Catalysed by ribonucleoside-diphosphate reductase alpha chain: H375_990; ribonucleoside-diphosphate reductase beta chain: H375_1000.
8. dUDP <=> dUTP. ATP + dUDP <=> ADP + dUTP (R02331, EC 2.7.4.6). Catalysed by nucleoside-diphosphate kinase: H375_5750.

## Pyrimidine deoxyribonucleotide biosynthesis, UDP => dTTP (module M00938, complete in this genome)
1. UDP <=> dUDP. Reaction R02018 (H375_990, H375_1000), as in step 7 of module M00053.
2. dUDP <=> dUTP. Reaction R02331 (H375_5750), as in step 8 of module M00053.
3. dUTP => dUMP. dUTP + H2O <=> dUMP + Diphosphate (R02100, EC 3.6.1.23). Catalysed by dUTP diphosphatase: H375_2100.
4. dUMP => dTMP. 5,10-Methylenetetrahydrofolate + dUMP + NADPH + H+ <=> Tetrahydrofolate + dTMP + NADP+ (R06613, EC 2.1.1.148). Catalysed by thymidylate synthase (FAD): H375_3130.
5. dTMP => dTDP. ATP + dTMP <=> ADP + dTDP (R02094, EC 2.7.4.9). Catalysed by dTMP kinase: H375_8480.
6. dTDP <=> dTTP. ATP + dTDP <=> ADP + dTTP (R02093, EC 2.7.4.6). Catalysed by nucleoside-diphosphate kinase: H375_5750.

## Pyrimidine ribonucleotide biosynthesis, UMP => UDP/UTP,CDP/CTP (module M00052, complete in this genome)
1. UMP <=> UDP. ATP + UMP <=> ADP + UDP (R00158, EC 2.7.4.22). Catalysed by uridylate kinase: H375_4720.
2. UDP <=> UTP. ATP + UDP <=> ADP + UTP (R00156, EC 2.7.4.6). Catalysed by nucleoside-diphosphate kinase: H375_5750.
3. UTP => CTP. ATP + UTP + Ammonia <=> ADP + Orthophosphate + CTP (R00571, EC 6.3.4.2). Catalysed by CTP synthase: H375_2310. Alternatively: ATP + UTP + L-Glutamine + H2O <=> ADP + Orthophosphate + CTP + L-Glutamate (R00573, EC 6.3.4.2). Catalysed by CTP synthase: H375_2310.
4. CTP <=> CDP. ATP + CDP <=> ADP + CTP (R00570, EC 2.7.4.6). Catalysed by nucleoside-diphosphate kinase: H375_5750.

## Adenine ribonucleotide biosynthesis, IMP => ADP,ATP (module M00049, partly present)
1. IMP => N6-(1,2-Dicarboxyethyl)-AMP. Reaction R01135. No gene is listed for this step.
2. N6-(1,2-Dicarboxyethyl)-AMP => AMP. Reaction R01083. No gene is listed for this step.
3. AMP <=> ADP. ATP + AMP <=> 2 ADP (R00127, EC 2.7.4.3). Catalysed by adenylate kinase: H375_8940.
4. ADP <=> ATP. ATP + NDP <=> ADP + Nucleoside triphosphate (R00331, EC 2.7.4.6). Catalysed by nucleoside-diphosphate kinase: H375_5750.

## Guanine ribonucleotide biosynthesis, IMP => GDP,GTP (module M00050, partly present)
1. IMP => Xanthosine 5'-phosphate. Reaction R01130. No gene is listed for this step.
2. Xanthosine 5'-phosphate => GMP. Reaction R01230 or R01231. No gene is listed for this step.
3. GMP <=> GDP. ATP + GMP <=> ADP + GDP (R00332, EC 2.7.4.8). Catalysed by guanylate kinase: H375_7580.
4. GDP <=> GTP. ATP + GDP <=> ADP + GTP (R00330, EC 2.7.4.6). Catalysed by nucleoside-diphosphate kinase: H375_5750.

## Further reactions
Adenosine => Inosine. Adenosine + H2O <=> Inosine + Ammonia (R01560, EC 3.5.4.4). Catalysed by purine-nucleoside/S-methyl-5'-thioadenosine phosphorylase / adenosine deaminase: H375_1170.
Inosine <=> Hypoxanthine. Inosine + Orthophosphate <=> Hypoxanthine + alpha-D-Ribose 1-phosphate (R01863, EC 2.4.2.1). Catalysed by purine-nucleoside/S-methyl-5'-thioadenosine phosphorylase / adenosine deaminase: H375_1170.
Guanosine <=> Guanine. Guanosine + Orthophosphate <=> Guanine + alpha-D-Ribose 1-phosphate (R02147, EC 2.4.2.1). Catalysed by purine-nucleoside/S-methyl-5'-thioadenosine phosphorylase / adenosine deaminase: H375_1170.
dGTP => Deoxyguanosine. dGTP + H2O <=> Deoxyguanosine + Triphosphate (R01856, EC 3.1.5.1). Catalysed by dGTPase: H375_5660.
dGMP <=> dGDP. ATP + dGMP <=> ADP + dGDP (R02090, EC 2.7.4.8). Catalysed by guanylate kinase: H375_7580.
CMP <=> CDP. ATP + CMP <=> ADP + CDP (R00512, EC 2.7.4.25). Catalysed by CMP/dCMP kinase: H375_920.
dUMP => dUDP. ATP + dUMP <=> ADP + dUDP (R02098, EC 2.7.4.9). Catalysed by dTMP kinase: H375_8480.
dCMP <=> dCDP. ATP + dCMP <=> ADP + dCDP (R01665, EC 2.7.4.25). Catalysed by CMP/dCMP kinase: H375_920.
dCTP => dUTP. dCTP + H2O <=> dUTP + Ammonia (R02325, EC 3.5.4.13). Catalysed by dCTP deaminase: H375_5610.
dTTP => dTMP. dTTP + H2O <=> dTMP + Diphosphate (R11323, EC 3.6.1.-). Catalysed by nucleoside triphosphate pyrophosphatase: H375_7090.
Adenosine <=> Adenine. Adenosine + Orthophosphate <=> Adenine + alpha-D-Ribose 1-phosphate (R01561, EC 2.4.2.1). Catalysed by purine-nucleoside/S-methyl-5'-thioadenosine phosphorylase / adenosine deaminase: H375_1170.
UTP => UMP. UTP + H2O <=> UMP + Diphosphate (R00662, EC 3.6.1.-). Catalysed by nucleoside triphosphate pyrophosphatase: H375_7090.
CTP => CMP. CTP + H2O <=> CMP + Diphosphate (R00515, EC 3.6.1.-). Catalysed by nucleoside triphosphate pyrophosphatase: H375_7090.
dIDP <=> dITP. ATP + dIDP <=> ADP + dITP (R03530, EC 2.7.4.6). Catalysed by nucleoside-diphosphate kinase: H375_5750.
IDP <=> ITP. ATP + IDP <=> ADP + ITP (R00722, EC 2.7.4.6). Catalysed by nucleoside-diphosphate kinase: H375_5750.
dAMP <=> dADP. ATP + dAMP <=> ADP + dADP (R01547, EC 2.7.4.3). Catalysed by adenylate kinase: H375_8940.

## Modules complete in this genome
Pyrimidine ribonucleotide biosynthesis, UMP => UDP/UTP,CDP/CTP (M00052)
Deoxyribonucleotide biosynthesis, ADP/GDP/CDP/UDP => dATP/dGTP/dCTP/dUTP (M00053)
Pyrimidine deoxyribonucleotide biosynthesis, UDP => dTTP (M00938)
